One subsystem of 2702.151 (emmamglass/Gardnerella_Pangenome), a genome-scale metabolic model of Gardnerella vaginalis: 40 reactions and 50 genes.
The model file names no subsystems; reactions are grouped by the subsystem or pathway that their identifiers have in BiGG, VMH, KEGG or MetaCyc, so a group may be only a fragment of its pathway.
Identifiers like gva:HMPREF0424_0941 are KEGG genes, often of other species, which seem to stand in for this genome's matching genes.

- PPi → dCTP in the cytosol. Deoxycytidine Triphosphate:Dna Deoxynucleotidyltransferase (Dna-Directed) (EC 2.7.7.7), encoded by gva:HMPREF0424_0941 or gva:HMPREF0424_0044 or gva:HMPREF0424_0468 or hho:HydHO_0530 or gva:HMPREF0424_1114 or gva:HMPREF0424_0126 or gva:HMPREF0424_0617 or gva:HMPREF0424_1271 or sphd:HY78_02190 or acg:AWM71_02820 or sti:Sthe_0940.
- H2O + H+ + dCTP ⇌ NH3 + dUTP in the cytosol. Dctp Deaminase (EC 3.5.4.13), encoded by gva:HMPREF0424_1348.
- dUTP + H2O → PPi + 2 H+ + dUMP in the cytosol. Dutp Pyrophosphatase (EC 3.6.1.19, 3.6.1.23), encoded by gva:HMPREF0424_0703 or gva:HMPREF0424_0340 or cst:CLOST_0588.
- 5-10-Methylenetetrahydrofolate + dUMP → dTMP + Dihydrofolate in the cytosol. 5,10-Methylenetetrahydrofolate:dUMP C-methyltransferase (EC 2.1.1.45), encoded by gva:HMPREF0424_0404.
- ATP + H+ + dTMP ⇌ dTDP + ADP in the cytosol. Thymidylate Kinase (EC 2.7.4.12, 2.7.4.13, 2.7.4.9), encoded by gva:HMPREF0424_1272.
- H2O + dTMP → Thymidine + Phosphate in the cytosol. 5'-nucleotidase (dTMP) (EC 3.1.3.35, 3.1.3.5), encoded by bana:BARAN1_0251.
- ATP + H+ + dUMP ⇌ ADP + dUDP in the cytosol. ATP:dUMP phosphotransferase (EC 2.7.4.4, 2.7.4.9), encoded by gva:HMPREF0424_1272.
- UDP + trdrd ⇌ dUDP + trdox + H2O in the cytosol. 2'-Deoxyuridine 5'-diphosphate:oxidized-thioredoxin (EC 1.17.4.1), encoded by kcr:Kcr_0134 or gva:HMPREF0424_0177 or gva:HMPREF0424_0176.
- CDP + trdrd ⇌ dCDP + H2O + trdox in the cytosol. 2'-Deoxycytidine diphosphate:oxidized-thioredoxin 2'-oxidoreductase (EC 1.17.4.1), encoded by kcr:Kcr_0134 or gva:HMPREF0424_0177 or gva:HMPREF0424_0176.
- ATP + H+ + dCMP ⇌ ADP + dCDP in the cytosol. Cytidylate Kinase (EC 2.7.4.14, 2.7.4.25), encoded by ske:Sked_19860.
- NADPH + H+ + trdox ⇌ NADP + trdrd in the cytosol. Thioredoxin Reductase (Nadph) (EC 1.6.4.5, 1.8.1.9), encoded by sfu:Sfum_3874 or myv:G155_14230 or ffa:FFWV33_10370 or gva:HMPREF0424_0054.
- H2O + dUMP → Phosphate + Deoxyuridine in the cytosol. 5'-Nucleotidase (Dump) (EC 3.1.3.5), encoded by bana:BARAN1_0251.
- Deoxycytidine + H2O + H+ ⇌ NH3 + Deoxyuridine in the cytosol. Deoxycytidine aminohydrolase (EC 3.5.4.14, 3.5.4.5), encoded by gva:HMPREF0424_0498.
- Phosphate + Deoxyuridine ⇌ deoxyribose-1-phosphate + Uracil in the cytosol. deoxyuridine:orthophosphate 2-deoxy-D-ribosyltransferase (EC 2.4.2.1, 2.4.2.23, 2.4.2.3), encoded by atm:ANT_25940.
- Uracil + PRPP → PPi + H+ + UMP in the cytosol. UMP diphosphorylase (EC 2.4.2.9), encoded by gva:HMPREF0424_0079.
- UMP + ATP + H+ ⇌ ADP + UDP in the cytosol. Ump Kinase (EC 2.7.4.14, 2.7.4.22, 2.7.4.4), encoded by gva:HMPREF0424_0807 or ske:Sked_19860.
- H2O + UMP → Phosphate + Uridine in the cytosol. Rxnqt-4150 (EC 3.1.3.5), encoded by bana:BARAN1_0251.
- Cytidine + H2O + H+ ⇌ Uridine + NH3 in the cytosol. Cytidine Deaminase (EC 3.5.4.5), encoded by gva:HMPREF0424_0498.
- Phosphate + Uridine ⇌ Uracil + Ribose 1-phosphate in the cytosol. Uridine:Phosphate Alpha-D-Ribosyltransferase (EC 2.4.2.2, 2.4.2.3), encoded by atm:ANT_25940.
- PPi → TTP in the cytosol. Deoxythymidine Triphosphate:Dna Deoxynucleotidyltransferase (Dna-Directed) (EC 2.7.7.7), encoded by gva:HMPREF0424_0941 or gva:HMPREF0424_0044 or gva:HMPREF0424_0468 or hho:HydHO_0530 or gva:HMPREF0424_1114 or gva:HMPREF0424_0126 or gva:HMPREF0424_0617 or gva:HMPREF0424_1271 or sphd:HY78_02190 or acg:AWM71_02820 or sti:Sthe_0940.
- Pseudouridine + ATP ⇌ Pseudouridine 5'-phosphate + ADP + H+ in the cytosol. ATP:pseudouridine 5'-phosphotransferase (EC 2.7.1.83), encoded by gva:HMPREF0424_0317.
- PPi → UTP in the cytosol. UTP:RNA uridylyltransferase (EC 2.7.7.48, 2.7.7.52, 2.7.7.6), encoded by gva:HMPREF0424_1168 or gva:HMPREF0424_0277 or gva:HMPREF0424_1169 or gva:HMPREF0424_0914.
- H2O + ATP + L-Glutamine + UTP → ADP + Phosphate + L-Glutamate + CTP + 2 H+ in the cytosol. CTP synthase (EC 6.3.4.2), encoded by gva:HMPREF0424_0382.
- H2O + CTP + H+ ⇌ NH3 + UTP in the cytosol. CTP aminohydrolase (EC 3.5.4.13), encoded by gva:HMPREF0424_1348.
- ATP + NH3 + UTP → ADP + Phosphate + CTP + 2 H+ in the cytosol. Utp:Ammonia Ligase (Adp-Forming) (EC 6.3.4.2), encoded by gva:HMPREF0424_0382.
- PPi → CTP in the cytosol. Ctp:Rna Cytidylyltransferase (Dna-Directed) (EC 2.7.7.48, 2.7.7.6), encoded by gva:HMPREF0424_1168 or gva:HMPREF0424_0277 or gva:HMPREF0424_1169 or gva:HMPREF0424_0914.
- H2O + CMP ⇌ Cytosine + alpha-D-Ribose 5-phosphate in the cytosol. Cytidine-5'-Monophosphate Phosphoribohydrolase (EC 3.2.2.10), encoded by xpo:XPG1_2741.
- H2O + 2 ATP + L-Glutamine + H2CO3 → 2 ADP + Phosphate + L-Glutamate + 2 H+ + Carbamoylphosphate in the cytosol. CARBPSYN-RXN (EC 6.3.5.5), encoded by gva:HMPREF0424_0917 or haxi:HAALTHF_04080n or gva:HMPREF0424_0918.
- Carbamoylphosphate + L-Aspartate → N-Carbamoyl-L-aspartate + Phosphate + H+ in the cytosol. ASPCARBTRANS-RXN (EC 2.1.3.2), encoded by gva:HMPREF0424_0927.
- H+ + N-Carbamoyl-L-aspartate ⇌ H2O + S-Dihydroorotate in the cytosol. Dihydroorotase (EC 3.5.2.3), encoded by gva:HMPREF0424_0926.
- S-Dihydroorotate + Chinone ⇌ Orotate + Quinol in the cytosol. (S)-dihydroorotate:quinone oxidoreductase (EC 1.3.5.2), encoded by gva:HMPREF0424_0305.
- PPi + H+ + Orotidylic acid ⇌ PRPP + Orotate in the cytosol. OPRT (EC 2.4.2.10), encoded by gva:HMPREF0424_0921 or bla:BLA_0674.
- NAD + S-Dihydroorotate ⇌ NADH + H+ + Orotate in the cytosol. (S)-Dihydroorotate:Nad+ Oxidoreductase (EC 1.3.1.14, 1.3.3.2), encoded by gva:HMPREF0424_0923.
- UppppU + H2O → UTP + H+ + UMP in the cytosol. P1,P4-Bis(5'-Uridyl)-Tetraphosphate Uridylohydrolase (EC 3.6.1.17), encoded by pas:Pars_2202.
- Orotidylic acid + H+ → CO2 + UMP in the cytosol. ODCase (EC 4.1.1.23), encoded by gva:HMPREF0424_0925 or gva:HMPREF0424_0916.
- dCMP + H2O → Phosphate + Deoxycytidine in the cytosol. 5'-Nucleotidase (Dcmp) (EC 3.1.3.-, 3.1.3.5), encoded by bana:BARAN1_0251.
- H2O + CMP → Phosphate + Cytidine in the cytosol. Cytidine-5'-Monophosphate Phosphohydrolase (EC 3.1.3.5, 3.1.3.91), encoded by bana:BARAN1_0251.
- ATP + CMP + H+ ⇌ ADP + CDP in the cytosol. Cytidylate Kinase (EC 2.7.4.14, 2.7.4.25), encoded by ske:Sked_19860.
- Phosphate → UDP in the cytosol. Polyribonucleotide:Phosphate Uridylyltransferase (EC 2.7.7.8), encoded by gva:HMPREF0424_0213.
- Phosphate → CDP in the cytosol. Polyribonucleotide:Phosphate Cytidylyltransferase (EC 2.7.7.8), encoded by gva:HMPREF0424_0213.

Subsystem: Pyrimidine metabolism